KBase model GCF_000512205.2: Alternate Carbon Metabolism
Organism: Sphingomonas sanxanigenens DSM 19645 = NX02
3 reactions and 11 genes.
The model file names no subsystems; reactions are grouped by the subsystem or pathway that their identifiers have in BiGG, VMH, KEGG or MetaCyc, so a group may be only a fragment of its pathway.

reaction | equation | compartment | EC | gene rule | PMID
rxn00816_c0: Lactose galactohydrolase | H2O + LACT ⇌ D-Glucose + Galactose | cytosol | 3.2.1.108, 3.2.1.23 | NX02_RS14580 and NX02_RS17305 and NX02_RS17285 and NX02_RS14510 and NX02_RS04375 and NX02_RS03675 and NX02_RS21945 and NX02_RS13315 and NX02_RS21820 | -
rxn08129_c0: Amylomaltase (maltohexaose) | Maltose + Maltohexaose ⇌ D-Glucose + Maltoheptaose | cytosol | 2.4.1.25 | NX02_RS07920 | -
rxn01133_c0: Acetyl-CoA:maltose O-acetyltransferase | Acetyl-CoA + Maltose → CoA + Acetyl-maltose | cytosol | 2.3.1.79 | NX02_RS01525 | -